M_tuberculosis_iNJ661m (ankueken/network_reduction_by_balanced_complexes): Glutamate metabolism
Organism: an organism or community that the file does not name
3 reactions.
The model file names no subsystems; reactions are grouped by the subsystem or pathway that their identifiers have in BiGG, VMH, KEGG or MetaCyc, so a group may be only a fragment of its pathway.

reaction | equation | compartment | EC | gene rule | PMID
Glutamine synthetase | ATP C10H12N5O13P3 + L-Glutamate + Ammonium -> ADP C10H12N5O10P2 + L-Glutamine + H+ + Phosphate | cytosol | 6.3.1.2 | - | -
Glutamate synthase (NADPH) | 2-Oxoglutarate + L-Glutamine + H+ + NADPH -> 2 L-Glutamate + NADP+ | cytosol | 1.4.1.13 | - | -
Glutamate Decarboxylase | L-Glutamate + H+ -> 4-Aminobutanoate + CO2 | cytosol | 4.1.1.15 | - | -